One subsystem of EMBL GEMs Bacillus simplex SH B26, a genome-scale metabolic model of Bacillus simplex SH B26: 11 reactions and 13 genes.
The model file names no subsystems; reactions are grouped by the subsystem or pathway that their identifiers have in BiGG, VMH, KEGG or MetaCyc, so a group may be only a fragment of its pathway.

1. Allantoate amidinohydrolase  reversible, EC 3.5.3.4
   Allantoate + H2O ⇌ (-)-Ureidoglycolate + Urea  (cytosol)
   Genes: WP_061461899.1

2. Histidinol-phosphatase, EC 3.1.3.15
   H2O + L-Histidinol phosphate → L-Histidinol + Phosphate  (cytosol)
   Genes: WP_061464400.1

3. Histidinol dehydrogenase, EC 1.1.1.23
   H2O + L-Histidinol + 2 NAD+ → 3 H+ + L-Histidine + 2 NADH  (cytosol)
   Genes: WP_061465567.1

4. Histidase r, EC 4.3.1.3
   L-Histidine → Ammonium + Urocanate  (cytosol)
   Genes: WP_061461238.1 or WP_061461633.1

5. Urocanase, EC 4.2.1.49
   H2O + Urocanate → 4-Imidazolone-5-propanoate  (cytosol)
   Genes: WP_061462847.1

6. Imidazolonepropionase, EC 3.5.2.7
   H2O + 4-Imidazolone-5-propanoate → H+ + N-Formimidoyl-L-glutamate  (cytosol)
   Genes: WP_061462848.1 or WP_061464395.1

7. Formimidoylglutamase, EC 3.5.3.8
   H+ + H2O + N-Formimidoyl-L-glutamate → L-Glutamate + Formamide  (cytosol)
   Genes: WP_061462883.1

8. 1-(5-phosphoribosyl)-5-[(5-phosphoribosylamino)methylideneamino)imidazole-4-carboxamide isomerase, EC 5.3.1.16
   1-(5-Phosphoribosyl)-5-[(5-phosphoribosylamino)methylideneamino]imidazole-4-carboxamide ⇌ 5-[(5-phospho-1-deoxyribulos-1-ylamino)methylideneamino]-1-(5-phosphoribosyl)imidazole-4-carboxamide  (cytosol)
   Genes: WP_061465564.1

9. Phosphoribosylpyrophosphate synthetase, EC 2.7.6.1
   ATP + Alpha-D-Ribose 5-phosphate ⇌ AMP + H+ + 5-Phospho-alpha-D-ribose 1-diphosphate  (cytosol)
   Genes: WP_061440331.1

10. ATP phosphoribosyltransferase, EC 2.4.2.17
   ATP + 5-Phospho-alpha-D-ribose 1-diphosphate → Diphosphate + 1-(5-Phosphoribosyl)-ATP  (cytosol)
   Genes: WP_061466290.1

11. Phosphoribosyl-ATP pyrophosphatase, EC 3.6.1.31
   H2O + 1-(5-Phosphoribosyl)-ATP → H+ + Diphosphate + 1-(5-Phosphoribosyl)-AMP  (cytosol)
   Genes: WP_061465562.1

Subsystem: Histidine metabolism